Phospholipid Biosynthesis CL(14:0/18:1(9Z)/17:0cycw7/14:0) (SMP0632163)

Organism: Neisseria cinerea ATCC 14685
Category: Metabolite Pathway / Metabolic
Propagated by homology from SMP0001064

Reactions among these elements:
1. PA(14:0/18:1(9Z)) + Hydrogen Ion + Cytidine triphosphate => Pyrophosphate + CDP-DG(14:0/18:1(9Z)); catalysed by Phosphatidate cytidylyltransferase

Metabolites:
acyl-[acp] ; a holo-[acyl-carrier protein]; CDP-DG(14:0/18:1(9Z)); CDP-DG(17:0cycw7/14:0); CL(14:0/18:1(9Z)/17:0cycw7/14:0); Cytidine monophosphate; Cytidine triphosphate; Dihydroxyacetone phosphate; Ethanolamine; Glycerol; Glycerol 3-phosphate; L-Serine; LysoPA(14:0/0:0); NADP; NADPH; Oleoyl-CoA; PA(14:0/18:1(9Z)); PE(14:0/18:1(9Z)); PG(14:0/18:1(9Z)); PG(17:0cycw7/14:0); PGP(17:0cycw7/14:0); Protein; PS(14:0/18:1(9Z)); Tetradecanoyl-CoA 

Summary:
Phospholipids are membrane components in E. coli. The major phospholipids of E. coli are phosphatidylethanolamine, phosphatidylglycerol, and cardiolipin. All phospholipids contain sn-glycerol-3-phosphate esterified with fatty acids at the sn-1 and sn-2 positions. The reaction starts from a glycerone phosphate (dihydroxyacetone phosphate) produced in glycolysis. The glycerone phosphate is transformed into an sn-glycerol 3-phosphate (glycerol 3 phosphate) by NADPH-driven glycerol-3-phosphate dehydrogenase. sn-Glycerol 3-phosphate is transformed to a 1-acyl-sn-glycerol 3-phosphate (lysophosphatidic acid). This can be achieved by an sn-glycerol-3-phosphate acyltransferase that interacts either with a long-chain acyl-CoA or with an acyl-[acp]. The 1-acyl-sn-glycerol 3-phosphate is transformed into a 1,2-diacyl-sn-glycerol 3-phosphate (phosphatidic acid) through a 1-acylglycerol-3-phosphate O-acyltransferase. This compound is then converted into a CPD-diacylglycerol through a CTP phosphatidate cytididyltransferase. CPD-diacylglycerol can be transformed either into an L-1-phosphatidylserine or an L-1-phosphatidylglycerol-phosphate through a phosphatidylserine synthase or a phosphatidylglycerophosphate synthase, respectively. The L-1-phosphatidylserine transforms into L-1-phosphatidylethanolamine through a phosphatidylserine decarboxylase. On the other hand, L-1-phosphatidylglycerol-phosphate gets transformed into an L-1-phosphatidyl-glycerol through a phosphatidylglycerophosphatase. These 2 products combine to produce a cardiolipin and an ethanolamine. The L-1 phosphatidyl-glycerol can also interact with cardiolipin synthase resulting in a glycerol and a cardiolipin.